One subsystem of blankName (saracardoso/Metabolic_Models), a genome-scale metabolic model of Homo sapiens: 74 reactions and 66 genes.

1. MAR00453, EC 1.1.1.1, 1.1.1.2, 1.1.1.21, 1.1.1.72
   glyceraldehyde + H+ + NADPH <-> glycerol + NADP+  (cytosol)
   Genes: AKR1B1 or AKR1A1 or ADH6 or ADH1A or ADH7 or ADH1B or ADH5 or AKR1B10 or ADH4 or ADH1C
   Evidence: PMID 11716357, 6753936, 6815419, 8916913, 9693960

2. MAR00456, EC 1.2.1.3
   glyceraldehyde + H2O + NAD+ -> glycerate + 2 H+ + NADH  (cytosol)
   Genes: ALDH3A2 or ALDH2 or ALDH1B1 or ALDH9A1 or ALDH7A1
   Evidence: PMID 12705826, 170276, 6189823, 6285247, 8155713

3. MAR00458, EC 1.1.1.1, 1.1.1.2, 1.1.1.21, 1.1.1.72
   glycerol + NADP+ -> glyceraldehyde + H+ + NADPH  (mitochondria)
   Genes: AKR1B1 or AKR1A1 or ADH6 or ADH1A or ADH7 or ADH1B or ADH5 or AKR1B10 or ADH4 or ADH1C
   Evidence: PMID 11716357, 6753936, 6815419, 8916913, 9693960

4. MAR00459, EC 1.2.1.3
   glyceraldehyde + H2O + NAD+ -> glycerate + 2 H+ + NADH  (mitochondria)
   Genes: ALDH3A2 or ALDH2 or ALDH1B1 or ALDH9A1 or ALDH7A1
   Evidence: PMID 12705826, 170276, 6189823, 6285247, 8155713

5. MAR00486, EC 2.3.1.15
   lauroyl-CoA + sn-glycerol-3-phosphate -> 1-acylglycerol-3P-laur + CoA  (cytosol)
   Genes: GPAM or GPAT3 or GPAT4 or GPAT2
   Evidence: PMID 12573444, 17170135, 17389595

6. MAR00487, EC 2.3.1.15
   sn-glycerol-3-phosphate + tridecanoyl-CoA -> 1-acylglycerol-3P-tridec + CoA  (cytosol)
   Genes: GPAM or GPAT3 or GPAT4 or GPAT2
   Evidence: PMID 12573444, 17170135, 17389595

7. MAR00488, EC 2.3.1.15
   myristoyl-CoA + sn-glycerol-3-phosphate -> 1-acylglycerol-3P-myrist + CoA  (cytosol)
   Genes: GPAM or GPAT3 or GPAT4 or GPAT2
   Evidence: PMID 12573444, 17170135, 17389595

8. MAR00489, EC 2.3.1.15
   (9E)-tetradecenoyl-CoA + sn-glycerol-3-phosphate -> 1-acylglycerol-3P-9-tetrade + CoA  (cytosol)
   Genes: GPAM or GPAT3 or GPAT4 or GPAT2
   Evidence: PMID 12573444, 17170135, 17389595

9. MAR00490, EC 2.3.1.15
   (7Z)-tetradecenoyl-CoA + sn-glycerol-3-phosphate -> 1-acylglycerol-3P-7-tetrade + CoA  (cytosol)
   Genes: GPAM or GPAT3 or GPAT4 or GPAT2
   Evidence: PMID 12573444, 17170135, 17389595

10. MAR00491, EC 2.3.1.15
   5-tetradecenoyl-CoA + sn-glycerol-3-phosphate -> 1-acylglycerol-3P-5-tetrade + CoA  (cytosol)
   Genes: GPAM or GPAT3 or GPAT4 or GPAT2
   Evidence: PMID 12573444, 17170135, 17389595

11. MAR00492, EC 2.3.1.15
   pentadecanoyl-CoA + sn-glycerol-3-phosphate -> 1-acylglycerol-3P-pentade + CoA  (cytosol)
   Genes: GPAM or GPAT3 or GPAT4 or GPAT2
   Evidence: PMID 12573444, 17170135, 17389595

12. MAR00493, EC 2.3.1.15
   palmitoyl-CoA + sn-glycerol-3-phosphate -> 1-acylglycerol-3P-palm + CoA  (cytosol)
   Genes: GPAM or GPAT3 or GPAT4 or GPAT2
   Evidence: PMID 12573444, 17170135, 17389595

13. MAR00494, EC 2.3.1.15
   palmitoleoyl-CoA + sn-glycerol-3-phosphate -> 1-acylglycerol-3P-palmn + CoA  (cytosol)
   Genes: GPAM or GPAT3 or GPAT4 or GPAT2
   Evidence: PMID 12573444, 17170135, 17389595 Closed in the default model.

14. MAR00495, EC 2.3.1.15
   7-hexadecenoyl-CoA + sn-glycerol-3-phosphate -> 1-acylglycerol-3P-7-hexade + CoA  (cytosol)
   Genes: GPAM or GPAT3 or GPAT4 or GPAT2
   Evidence: PMID 12573444, 17170135, 17389595

15. MAR00496, EC 2.3.1.15
   heptadecanoyl-CoA + sn-glycerol-3-phosphate -> 1-acylglycerol-3P-heptade + CoA  (cytosol)
   Genes: GPAM or GPAT3 or GPAT4 or GPAT2
   Evidence: PMID 12573444, 17170135, 17389595

16. MAR00497, EC 2.3.1.15
   (10Z)-heptadecenoyl-CoA + sn-glycerol-3-phosphate -> 1-acylglycerol-3P-10-heptade + CoA  (cytosol)
   Genes: GPAM or GPAT3 or GPAT4 or GPAT2
   Evidence: PMID 12573444, 17170135, 17389595

17. MAR00498, EC 2.3.1.15
   9-heptadecenoyl-CoA + sn-glycerol-3-phosphate -> 1-acylglycerol-3P-9-heptade + CoA  (cytosol)
   Genes: GPAM or GPAT3 or GPAT4 or GPAT2
   Evidence: PMID 12573444, 17170135, 17389595

18. MAR00499, EC 2.3.1.15
   sn-glycerol-3-phosphate + stearoyl-CoA -> 1-acylglycerol-3P-stea + CoA  (cytosol)
   Genes: GPAM or GPAT3 or GPAT4 or GPAT2
   Evidence: PMID 12573444, 17170135, 17389595

19. MAR00500, EC 2.3.1.15
   (13Z)-octadecenoyl-CoA + sn-glycerol-3-phosphate -> 1-acylglycerol-3P-13-octade + CoA  (cytosol)
   Genes: GPAM or GPAT3 or GPAT4 or GPAT2
   Evidence: PMID 12573444, 17170135, 17389595

20. MAR00501, EC 2.3.1.15
   cis-vaccenoyl-CoA + sn-glycerol-3-phosphate -> 1-acylglycerol-3P-cis-vac + CoA  (cytosol)
   Genes: GPAM or GPAT3 or GPAT4 or GPAT2
   Evidence: PMID 12573444, 17170135, 17389595

21. MAR00502, EC 2.3.1.15
   oleoyl-CoA + sn-glycerol-3-phosphate -> 1-acylglycerol-3P-ol + CoA  (cytosol)
   Genes: GPAM or GPAT3 or GPAT4 or GPAT2
   Evidence: PMID 12573444, 17170135, 17389595

22. MAR00503, EC 2.3.1.15
   (9E)-octadecenoyl-CoA + sn-glycerol-3-phosphate -> 1-acylglycerol-3P-9-octade + CoA  (cytosol)
   Genes: GPAM or GPAT3 or GPAT4 or GPAT2
   Evidence: PMID 12573444, 17170135, 17389595

23. MAR00504, EC 2.3.1.15
   (7Z)-octadecenoyl-CoA + sn-glycerol-3-phosphate -> 1-acylglycerol-3P-7-octade + CoA  (cytosol)
   Genes: GPAM or GPAT3 or GPAT4 or GPAT2
   Evidence: PMID 12573444, 17170135, 17389595

24. MAR00505, EC 2.3.1.15
   (6Z,9Z)-octadecadienoyl-CoA + sn-glycerol-3-phosphate -> 1-acylglycerol-3P-6,9-octa + CoA  (cytosol)
   Genes: GPAM or GPAT3 or GPAT4 or GPAT2
   Evidence: PMID 12573444, 17170135, 17389595

25. MAR00506, EC 2.3.1.15
   nonadecanoyl-CoA + sn-glycerol-3-phosphate -> 1-acylglycerol-3P-nanode + CoA  (cytosol)
   Genes: GPAM or GPAT3 or GPAT4 or GPAT2

26. MAR00507, EC 2.3.1.15
   eicosanoyl-CoA + sn-glycerol-3-phosphate -> 1-acylglycerol-3P-eico + CoA  (cytosol)
   Genes: GPAM or GPAT3 or GPAT4 or GPAT2
   Evidence: PMID 12573444, 17170135, 17389595

27. MAR00508, EC 2.3.1.15
   (13Z)-eicosenoyl-CoA + sn-glycerol-3-phosphate -> 1-acylglycerol-3P-13-eicose + CoA  (cytosol)
   Genes: GPAM or GPAT3 or GPAT4 or GPAT2
   Evidence: PMID 12573444, 17170135, 17389595

28. MAR00509, EC 2.3.1.15
   (11Z)-eicosenoyl-CoA + sn-glycerol-3-phosphate -> 1-acylglycerol-3P-11-eico + CoA  (cytosol)
   Genes: GPAM or GPAT3 or GPAT4 or GPAT2
   Evidence: PMID 12573444, 17170135, 17389595

29. MAR00510, EC 2.3.1.15
   9-eicosenoyl-CoA + sn-glycerol-3-phosphate -> 1-acylglycerol-3P-9-eicose + CoA  (cytosol)
   Genes: GPAM or GPAT3 or GPAT4 or GPAT2
   Evidence: PMID 12573444, 17170135, 17389595

30. MAR00511, EC 2.3.1.15
   (8Z,11Z)-eicosadienoyl-CoA + sn-glycerol-3-phosphate -> 1-acylglycerol-3P-8,11-eico + CoA  (cytosol)
   Genes: GPAM or GPAT3 or GPAT4 or GPAT2
   Evidence: PMID 12573444, 17170135, 17389595

31. MAR00512, EC 2.3.1.15
   (5Z,8Z,11Z)-eicosatrienoyl-CoA + sn-glycerol-3-phosphate -> 1-acylglycerol-3P-5,8,11-eico + CoA  (cytosol)
   Genes: GPAM or GPAT3 or GPAT4 or GPAT2
   Evidence: PMID 12573444, 17170135, 17389595

32. MAR00513, EC 2.3.1.15
   heneicosanoyl-CoA + sn-glycerol-3-phosphate -> 1-acylglycerol-3P-heneico + CoA  (cytosol)
   Genes: GPAM or GPAT3 or GPAT4 or GPAT2

33. MAR00514, EC 2.3.1.15
   docosanoyl-CoA + sn-glycerol-3-phosphate -> 1-acylglycerol-3P-docosa + CoA  (cytosol)
   Genes: GPAM or GPAT3 or GPAT4 or GPAT2
   Evidence: PMID 12573444, 17170135, 17389595

34. MAR00515, EC 2.3.1.15
   (13Z)-docosenoyl-CoA + sn-glycerol-3-phosphate -> 1-acylglycerol-3P-13-docose + CoA  (cytosol)
   Genes: GPAM or GPAT3 or GPAT4 or GPAT2
   Evidence: PMID 12573444, 17170135, 17389595

35. MAR00516, EC 2.3.1.15
   (11Z)-docosenoyl-CoA + sn-glycerol-3-phosphate -> 1-acylglycerol-3P-11-docose + CoA  (cytosol)
   Genes: GPAM or GPAT3 or GPAT4 or GPAT2
   Evidence: PMID 12573444, 17170135, 17389595

36. MAR00517, EC 2.3.1.15
   sn-glycerol-3-phosphate + tricosanoyl-CoA -> 1-acylglycerol-3P-trico + CoA  (cytosol)
   Genes: GPAM or GPAT3 or GPAT4 or GPAT2
   Evidence: PMID 12573444, 17170135, 17389595

37. MAR00518, EC 2.3.1.15
   sn-glycerol-3-phosphate + tetracosanoyl-CoA -> 1-acylglycerol-3P-tetraco + CoA  (cytosol)
   Genes: GPAM or GPAT3 or GPAT4 or GPAT2
   Evidence: PMID 12573444, 17170135, 17389595

38. MAR00519, EC 2.3.1.15
   (15Z)-tetracosenoyl-CoA + sn-glycerol-3-phosphate -> 1-acylglycerol-3P-15-tetra + CoA  (cytosol)
   Genes: GPAM or GPAT3 or GPAT4 or GPAT2
   Evidence: PMID 12573444, 17170135, 17389595

39. MAR00520, EC 2.3.1.15
   hexacosanoyl-CoA + sn-glycerol-3-phosphate -> 1-acylglycerol-3P-hexacosa + CoA  (cytosol)
   Genes: GPAM or GPAT3 or GPAT4 or GPAT2
   Evidence: PMID 12573444, 17170135, 17389595

40. MAR00521, EC 2.3.1.15
   hexacosenoyl-CoA + sn-glycerol-3-phosphate -> 1-acylglycerol-3P-hexecose + CoA  (cytosol)
   Genes: GPAM or GPAT3 or GPAT4 or GPAT2
   Evidence: PMID 12573444, 17170135, 17389595

41. MAR00522, EC 2.3.1.15
   linolenoyl-CoA + sn-glycerol-3-phosphate -> 1-acylglycerol-3P-linolen + CoA  (cytosol)
   Genes: GPAM or GPAT3 or GPAT4 or GPAT2
   Evidence: PMID 12573444, 17170135, 17389595

42. MAR00523, EC 2.3.1.15
   (6Z,9Z,12Z,15Z)-octadecatetraenoyl-CoA + sn-glycerol-3-phosphate -> 1-acylglycerol-3P-6,9,12,15-octa + CoA  (cytosol)
   Genes: GPAM or GPAT3 or GPAT4 or GPAT2
   Evidence: PMID 12573444, 17170135, 17389595

43. MAR00524, EC 2.3.1.15
   (8Z,11Z,14Z,17Z)-eicosatetraenoyl-CoA + sn-glycerol-3-phosphate -> 1-acylglycerol-3P-8,11,14,17-eico + CoA  (cytosol)
   Genes: GPAM or GPAT3 or GPAT4 or GPAT2
   Evidence: PMID 12573444, 17170135, 17389595

44. MAR00525, EC 2.3.1.15
   (5Z,8Z,11Z,14Z,17Z)-eicosapentaenoyl-CoA + sn-glycerol-3-phosphate -> 1-acylglycerol-3P-5,8,11,14,17-eico + CoA  (cytosol)
   Genes: GPAM or GPAT3 or GPAT4 or GPAT2
   Evidence: PMID 12573444, 17170135, 17389595

45. MAR00526, EC 2.3.1.15
   (7Z,10Z,13Z,16Z,19Z)-docosapentaenoyl-CoA + sn-glycerol-3-phosphate -> 1-acylglycerol-3P-7,10,13,16,19-docosa + CoA  (cytosol)
   Genes: GPAM or GPAT3 or GPAT4 or GPAT2
   Evidence: PMID 12573444, 17170135, 17389595

46. MAR00527, EC 2.3.1.15
   (9Z,12Z,15Z,18Z,21Z)-tetracosapentaenoyl-CoA + sn-glycerol-3-phosphate -> 1-acylglycerol-3P-9,12,15,18,21-tetra + CoA  (cytosol)
   Genes: GPAM or GPAT3 or GPAT4 or GPAT2
   Evidence: PMID 12573444, 17170135, 17389595

47. MAR00528, EC 2.3.1.15
   (6Z,9Z,12Z,15Z,18Z,21Z)-tetracosahexaenoyl-CoA + sn-glycerol-3-phosphate -> 1-acylglycerol-3P-6,9,12,15,18,21-tetra + CoA  (cytosol)
   Genes: GPAM or GPAT3 or GPAT4 or GPAT2
   Evidence: PMID 12573444, 17170135, 17389595

48. MAR00529, EC 2.3.1.15
   (4Z,7Z,10Z,13Z,16Z,19Z)-docosahexaenoyl-CoA + sn-glycerol-3-phosphate -> 1-acylglycerol-3P-4,7,10,13,16,19-doco + CoA  (cytosol)
   Genes: GPAM or GPAT3 or GPAT4 or GPAT2
   Evidence: PMID 12573444, 17170135, 17389595

49. MAR00530, EC 2.3.1.15
   (11Z,14Z,17Z)-eicosatrienoyl-CoA + sn-glycerol-3-phosphate -> 1-acylglycerol-3P-11,14,17-eico + CoA  (cytosol)
   Genes: GPAM or GPAT3 or GPAT4 or GPAT2
   Evidence: PMID 12573444, 17170135, 17389595

50. MAR00531, EC 2.3.1.15
   13,16,19-docosatrienoyl-CoA + sn-glycerol-3-phosphate -> 1-acylglycerol-3P-13,16,19-doco + CoA  (cytosol)
   Genes: GPAM or GPAT3 or GPAT4 or GPAT2
   Evidence: PMID 12573444, 17170135, 17389595

51. MAR00532, EC 2.3.1.15
   10,13,16,19-docosatetraenoyl-CoA + sn-glycerol-3-phosphate -> 1-acylglycerol-3P-10,13,16,19-doco + CoA  (cytosol)
   Genes: GPAM or GPAT3 or GPAT4 or GPAT2
   Evidence: PMID 12573444, 17170135, 17389595

52. MAR00533, EC 2.3.1.15
   12,15,18,21-tetracosatetraenoyl-CoA + sn-glycerol-3-phosphate -> 1-acylglycerol-3P-12,15,18,21-tetra + CoA  (cytosol)
   Genes: GPAM or GPAT3 or GPAT4 or GPAT2
   Evidence: PMID 12573444, 17170135, 17389595

53. MAR00534, EC 2.3.1.15
   linoleoyl-CoA + sn-glycerol-3-phosphate -> 1-acylglycerol-3P-lin + CoA  (cytosol)
   Genes: GPAM or GPAT3 or GPAT4 or GPAT2
   Evidence: PMID 12573444, 17170135, 17389595

54. MAR00535, EC 2.3.1.15
   gamma-linolenoyl-CoA + sn-glycerol-3-phosphate -> 1-acylglycerol-3P-gamma-lin + CoA  (cytosol)
   Genes: GPAM or GPAT3 or GPAT4 or GPAT2
   Evidence: PMID 12573444, 17170135, 17389595

55. MAR00536, EC 2.3.1.15
   dihomo-gamma-linolenoyl-CoA + sn-glycerol-3-phosphate -> 1-acylglycerol-3P-dihomo-gamma + CoA  (cytosol)
   Genes: GPAM or GPAT3 or GPAT4 or GPAT2
   Evidence: PMID 12573444, 17170135, 17389595

56. MAR00537, EC 2.3.1.15
   arachidonyl-CoA + sn-glycerol-3-phosphate -> 1-acylglycerol-3P-arach + CoA  (cytosol)
   Genes: GPAM or GPAT3 or GPAT4 or GPAT2
   Evidence: PMID 12573444, 17170135, 17389595

57. MAR00538, EC 2.3.1.15
   (7Z,10Z,13Z,16Z)-docosatetraenoyl-CoA + sn-glycerol-3-phosphate -> 1-acylglycerol-3P-7,10,13,16-docosa + CoA  (cytosol)
   Genes: GPAM or GPAT3 or GPAT4 or GPAT2
   Evidence: PMID 12573444, 17170135, 17389595

58. MAR00539, EC 2.3.1.15
   (9Z,12Z,15Z,18Z)-tetracosatetraenoyl-CoA + sn-glycerol-3-phosphate -> 1-acylglycerol-3P-9,12,15,18-tetraco + CoA  (cytosol)
   Genes: GPAM or GPAT3 or GPAT4 or GPAT2
   Evidence: PMID 12573444, 17170135, 17389595

59. MAR00540, EC 2.3.1.15
   (6Z,9Z,12Z,15Z,18Z)-tetracosapentaenoyl-CoA + sn-glycerol-3-phosphate -> 1-acylglycerol-3P-6,9,12,15,18-tetraco + CoA  (cytosol)
   Genes: GPAM or GPAT3 or GPAT4 or GPAT2
   Evidence: PMID 12573444, 17170135, 17389595

60. MAR00541, EC 2.3.1.15
   (4Z,7Z,10Z,13Z,16Z)-docosapentaenoyl-CoA + sn-glycerol-3-phosphate -> 1-acylglycerol-3P-4,7,10,13,16-docosa + CoA  (cytosol)
   Genes: GPAM or GPAT3 or GPAT4 or GPAT2
   Evidence: PMID 12573444, 17170135, 17389595

61. MAR00542, EC 2.3.1.15
   (11Z,14Z)-eicosadienoyl-CoA + sn-glycerol-3-phosphate -> 1-acylglycerol-3P-11,14-eicosa + CoA  (cytosol)
   Genes: GPAM or GPAT3 or GPAT4 or GPAT2
   Evidence: PMID 12573444, 17170135, 17389595

62. MAR00543, EC 2.3.1.15
   (13Z,16Z)-docosadienoyl-CoA + sn-glycerol-3-phosphate -> 1-acylglycerol-3P-13,16-docosa + CoA  (cytosol)
   Genes: GPAM or GPAT3 or GPAT4 or GPAT2
   Evidence: PMID 12573444, 17170135, 17389595

63. MAR00544, EC 2.3.1.15
   10,13,16-docosatrienoyl-CoA + sn-glycerol-3-phosphate -> 1-acylglycerol-3P-10,13,16-docosa + CoA  (cytosol)
   Genes: GPAM or GPAT3 or GPAT4 or GPAT2
   Evidence: PMID 12573444, 17170135, 17389595

64. MAR00673, EC 2.7.1.94
   1-acylglycerol-LD-TG1 pool + ATP -> ADP + H+ + 1-acylglycerol-3P pool  (cytosol)
   Genes: AGK

65. MAR00588, EC 2.3.1.51
   1-acylglycerol-3P pool + acyl-CoA pool -> CoA + phosphatidate-LD-TAG pool  (cytosol)
   Genes: ABHD5 or AGPAT4 or MBOAT2 or AGPAT5 or AGPAT3 or AGPAT2 or MBOAT1 or LCLAT1 or AGPAT1
   Evidence: PMID 16620771 Closed in the default model.

66. MAR00596, EC 3.1.3.4
   H2O + phosphatidate-LD-TAG pool -> 1,2-diacylglycerol-LD-TAG pool + Pi  (cytosol)
   Genes: PLPP1 or LPIN2 or PLPPR2 or PLPPR4 or PLPPR3 or LPIN3 or LPIN1 or PLPP2 or PLPP5 or PLPP3 or PLPP4
   Evidence: PMID 15258914, 8403799 Closed in the default model.

67. MAR00674, EC 2.7.1.94
   1-acylglycerol-LD-PC pool + ATP -> ADP + H+ + 1-acylglycerol-3P pool  (cytosol)
   Genes: AGK

68. MAR00675, EC 2.7.1.94
   1-acylglycerol-LD-PE pool + ATP -> ADP + H+ + 1-acylglycerol-3P pool  (cytosol)
   Genes: AGK

69. MAR00676, EC 2.7.1.94
   1-acylglycerol-LD-PS pool + ATP -> ADP + H+ + 1-acylglycerol-3P pool  (cytosol)
   Genes: AGK

70. MAR00677, EC 2.7.1.94
   1-acylglycerol-LD-PI pool + ATP -> ADP + H+ + 1-acylglycerol-3P pool  (cytosol)
   Genes: AGK

71. MAR00678, EC 2.7.1.94
   1-acylglycerol-LD-SM pool + ATP -> ADP + H+ + 1-acylglycerol-3P pool  (cytosol)
   Genes: AGK

72. MAR04296, EC 4.2.3.2
   ethanolamine-phosphate + H2O -> acetaldehyde + H+ + NH3 + Pi  (cytosol)
   Genes: ETNPPL
   Evidence: PMID 5498429 Closed in the default model.

73. MAR04390, EC 3.1.3.1
   DHAP + H2O <-> glycerone + Pi  (extracellular)
   Genes: ALPL or ALPP or ALPG or ALPI
   Evidence: PMID 1730777, 3042787

74. MAR05254, EC 3.1.1.4
   H2O + PC-LD pool -> 2-lysolecithin pool + H+ + fatty acid pool  (lysosome)
   Genes: PLA2G10 or PLA2G3 or PLA2G4C or PLA2G4A or PLA2G2D or PLA2G12A or PLA2G5 or PLA2G12B or PLA2G2F or PLA2G4D or PLB1 or PLA2G4F or JMJD7-PLA2G4B or PLA2G1B or PLAAT3 or PLA2G6 or PLA2G2C or PLA2G4E or PLA2G2A or PLA2G2E or PLA2G4B
   Evidence: PMID 11275266, 14744027, 7356635 Closed in the default model.

Genes: AKR1B1, AKR1A1, ADH6, ADH1A, ADH7, ADH1B, ADH5, AKR1B10, ADH4, ADH1C, ALDH3A2, ALDH2, ALDH1B1, ALDH9A1, ALDH7A1, GPAM, GPAT3, GPAT4, GPAT2, ABHD5, AGPAT4, MBOAT2, AGPAT5, AGPAT3, AGPAT2, MBOAT1, LCLAT1, AGPAT1, PLPP1, LPIN2, PLPPR2, PLPPR4, PLPPR3, LPIN3, LPIN1, PLPP2, PLPP5, PLPP3, PLPP4, AGK, ETNPPL, ALPL, ALPP, ALPG, ALPI, PLA2G10, PLA2G3, PLA2G4C, PLA2G4A, PLA2G2D, PLA2G12A, PLA2G5, PLA2G12B, PLA2G2F, PLA2G4D, PLB1, PLA2G4F, JMJD7-PLA2G4B, PLA2G1B, PLAAT3, PLA2G6, PLA2G2C, PLA2G4E, PLA2G2A, PLA2G2E, PLA2G4B

Subsystem: Glycerolipid metabolism